A KEGG organism pathway
Organism: Delftia tsuruhatensis (Prokaryotes > Bacteria > Betaproteobacteria > Delftia) (part 9 of 9)
Projected from a reference pathway through KEGG orthologs, so not all of it need apply to this organism.

Further reactions
  2-Keto-D-gluconic acid <=> D-Gluconic acid. D-Gluconic acid + NADP+ <=> 2-Keto-D-gluconic acid + NADPH + H+ (R01739, EC 1.1.1.215). Catalysed by glyoxylate/hydroxypyruvate/2-ketogluconate reductase: BI380_32295.
  O-Acetyl-L-homoserine <=> L-Homoserine. Acetyl-CoA + L-Homoserine <=> CoA + O-Acetyl-L-homoserine (R01776, EC 2.3.1.31). Catalysed by homoserine O-acetyltransferase/O-succinyltransferase: BI380_21725.
  O-Acetyl-L-homoserine <=> L-Homocysteine. O-Acetyl-L-homoserine + Thiosulfate + Thioredoxin + H+ <=> L-Homocysteine + Sulfite + Thioredoxin disulfide + Acetate (R02026). Catalysed by O-acetylhomoserine (thiol)-lyase: BI380_26995, BI380_30845, BI380_31545.
  Imidazole-4-acetaldehyde <=> Imidazole-4-acetate. Imidazole-4-acetaldehyde + NAD+ + H2O <=> Imidazole-4-acetate + NADH + H+ (R04065, EC 1.2.1.3). Catalysed by aldehyde dehydrogenase (NAD+): BI380_23560, BI380_30470, BI380_31260.
  Mannitol <=> D-Mannitol 1-phosphate. D-Mannitol 1-phosphate + H2O <=> Mannitol + Orthophosphate (R02167, EC 3.1.3.22). Catalysed by mannitol-1-/sugar-/sorbitol-6-/2-deoxyglucose-6-phosphatase: BI380_30765.
  (S)-Lactaldehyde <=> (S)-Lactate. (S)-Lactaldehyde + NAD+ + H2O <=> (S)-Lactate + NADH + H+ (R01446, EC 1.2.1.22). Catalysed by lactaldehyde dehydrogenase / glycolaldehyde dehydrogenase: BI380_23350.
  Arachidonate <=> Phosphatidylcholine. Phosphatidylcholine + H2O <=> 1-Acyl-sn-glycero-3-phosphocholine + Arachidonate (R01317, EC 3.1.1.4). Catalysed by phospholipase A1/A2: BI380_24410.
  Nicotinamide-beta-riboside <=> Nicotinamide D-ribonucleotide. Nicotinamide D-ribonucleotide + H2O <=> Nicotinamide-beta-riboside + Orthophosphate (R02323, EC 3.1.3.5). Catalysed by 5'-nucleotidase: BI380_26530; 5'/3'-nucleotidase: BI380_30120; 5'-nucleotidase / UDP-sugar diphosphatase: BI380_26425.
  Nicotinamide D-ribonucleotide <=> NAD+. ATP + Nicotinamide D-ribonucleotide <=> Diphosphate + NAD+ (R00137, EC 2.7.7.1). Catalysed by bifunctional NMN adenylyltransferase/nudix hydrolase: BI380_27035.
  Nicotinamide D-ribonucleotide <=> Nicotinate D-ribonucleotide. Nicotinamide D-ribonucleotide + H2O <=> Nicotinate D-ribonucleotide + Ammonia (R02322, EC 3.5.1.42). Catalysed by nicotinamide-nucleotide amidase: BI380_21190.
  L-Rhamnonate <=> 2-Dehydro-3-deoxy-L-rhamnonate. L-Rhamnonate <=> 2-Dehydro-3-deoxy-L-rhamnonate + H2O (R03774, EC 4.2.1.90). Catalysed by L-rhamnonate dehydratase: BI380_23340.
  2,4-Diketo-3-deoxy-L-fuconate <=> (S)-Lactate. 2,4-Diketo-3-deoxy-L-fuconate + H2O <=> (S)-Lactate + Pyruvate (R10691, EC 3.7.1.26). Catalysed by 2,4-didehydro-3-deoxy-L-rhamnonate hydrolase: BI380_12640, BI380_14420.
  Deoxyuridine <=> dUMP. dUMP + H2O <=> Deoxyuridine + Orthophosphate (R02102, EC 3.1.3.5). Catalysed by 5'-nucleotidase: BI380_26530; 5'/3'-nucleotidase: BI380_30120; 5'-nucleotidase / UDP-sugar diphosphatase: BI380_26425.
  (R)-Lactaldehyde <=> Methylglyoxal. (R)-Lactaldehyde + NAD+ <=> Methylglyoxal + NADH + H+ (R02527, EC 1.1.1.79). Catalysed by glyoxylate/hydroxypyruvate reductase: BI380_17660, BI380_25095, BI380_26880.
  (R)-S-Lactoylglutathione <=> Methylglyoxal. (R)-S-Lactoylglutathione <=> Glutathione + Methylglyoxal (R02530, EC 4.4.1.5). Catalysed by lactoylglutathione lyase: BI380_04990, BI380_05675.
  beta-D-Fructose 6-phosphate <=> alpha-D-Glucose 6-phosphate. alpha-D-Glucose 6-phosphate <=> beta-D-Fructose 6-phosphate (R02740, EC 5.3.1.9). Catalysed by glucose-6-phosphate isomerase: BI380_26675, BI380_27120.
  3-Oxoacyl-[acyl-carrier protein] <=> (3R)-3-Hydroxyacyl-[acyl-carrier protein]. (3R)-3-Hydroxyacyl-[acyl-carrier protein] + NADP+ <=> 3-Oxoacyl-[acyl-carrier protein] + NADPH + H+ (R02767, EC 1.1.1.100). Catalysed by 3-oxoacyl-[acyl-carrier protein] reductase: BI380_01105, BI380_01985, BI380_02395, BI380_12820, BI380_27295, BI380_28220, fabG.
  (3R)-3-Hydroxyacyl-[acyl-carrier protein] <=> trans-2,3-Dehydroacyl-[acyl-carrier protein]. (3R)-3-Hydroxyacyl-[acyl-carrier protein] <=> trans-2,3-Dehydroacyl-[acyl-carrier protein] + H2O (R10208, EC 4.2.1.59). Catalysed by 3-hydroxyacyl-[acyl-carrier protein] dehydratase / trans-2-decenoyl-[acyl-carrier protein] isomerase: BI380_18270; 3-hydroxyacyl-[acyl-carrier-protein] dehydratase: BI380_30980.
  UDP-N-acetylmuramoyl-L-alanine <=> UDP-N-acetylmuramoyl-L-alanyl-D-glutamate. ATP + UDP-N-acetylmuramoyl-L-alanine + D-Glutamate <=> ADP + Orthophosphate + UDP-N-acetylmuramoyl-L-alanyl-D-glutamate (R02783, EC 6.3.2.9). Catalysed by UDP-N-acetylmuramoylalanine--D-glutamate ligase: BI380_17090.
  UDP-N-acetylmuramoyl-L-alanyl-gamma-D-glutamyl-L-lysine <=> UDPMurNAc(oyl-L-Ala-D-gamma-Glu-L-Lys-D-Ala-D-Ala). ATP + UDP-N-acetylmuramoyl-L-alanyl-gamma-D-glutamyl-L-lysine + D-Alanyl-D-alanine <=> ADP + Orthophosphate + UDPMurNAc(oyl-L-Ala-D-gamma-Glu-L-Lys-D-Ala-D-Ala) (R04573, EC 6.3.2.10). Catalysed by UDP-N-acetylmuramoyl-tripeptide--D-alanyl-D-alanine ligase: BI380_17100.
  UDPMurNAc(oyl-L-Ala-D-gamma-Glu-L-Lys-D-Ala-D-Ala) <=> MurAc(oyl-L-Ala-D-gamma-Glu-L-Lys-D-Ala-D-Ala)-diphospho-undecaprenol. UDPMurNAc(oyl-L-Ala-D-gamma-Glu-L-Lys-D-Ala-D-Ala) + di-trans,poly-cis-Undecaprenyl phosphate <=> UMP + MurAc(oyl-L-Ala-D-gamma-Glu-L-Lys-D-Ala-D-Ala)-diphospho-undecaprenol (R05629, EC 2.7.8.13). Catalysed by phospho-N-acetylmuramoyl-pentapeptide-transferase: BI380_17095.
  MurAc(oyl-L-Ala-D-gamma-Glu-L-Lys-D-Ala-D-Ala)-diphospho-undecaprenol <=> Undecaprenyl-diphospho-N-acetylmuramoyl-(N-acetylglucosamine)-L-alanyl-gamma-D-glutamyl-L-lysyl-D-alanyl-D-alanine. MurAc(oyl-L-Ala-D-gamma-Glu-L-Lys-D-Ala-D-Ala)-diphospho-undecaprenol + UDP-N-acetyl-alpha-D-glucosamine <=> Undecaprenyl-diphospho-N-acetylmuramoyl-(N-acetylglucosamine)-L-alanyl-gamma-D-glutamyl-L-lysyl-D-alanyl-D-alanine + UDP (R05662, EC 2.4.1.227). Catalysed by UDP-N-acetylglucosamine--N-acetylmuramyl-(pentapeptide) pyrophosphoryl-undecaprenol N-acetylglucosamine transferase: BI380_17080.
  XTP <=> Xanthosine 5'-phosphate. XTP + H2O <=> Xanthosine 5'-phosphate + Diphosphate (R02720, EC 3.6.1.66). Catalysed by XTP/dITP diphosphohydrolase: BI380_14800.
  Pantetheine <=> Pantetheine 4'-phosphate. ATP + Pantetheine <=> ADP + Pantetheine 4'-phosphate (R02971, EC 2.7.1.33). Catalysed by type III pantothenate kinase: BI380_18145.
  UDP-N-acetylmuramoyl-L-alanine <=> UDP-N-acetylmuramate. ATP + UDP-N-acetylmuramate + L-Alanine <=> ADP + Orthophosphate + UDP-N-acetylmuramoyl-L-alanine (R03193, EC 6.3.2.8). Catalysed by UDP-N-acetylmuramate--alanine ligase: BI380_17075.
  4-Trimethylammoniobutanal <=> 4-Trimethylammoniobutanoate. 4-Trimethylammoniobutanal + NAD+ + H2O <=> 4-Trimethylammoniobutanoate + NADH + H+ (R03283, EC 1.2.1.3). Catalysed by aldehyde dehydrogenase (NAD+): BI380_23560, BI380_30470, BI380_31260.
  3-Hydroxyphenylacetate <=> 3,4-Dihydroxyphenylacetate. 3-Hydroxyphenylacetate + Oxygen + NADH + H+ <=> 3,4-Dihydroxyphenylacetate + NAD+ + H2O (R03299, EC 1.14.14.9). Catalysed by 4-hydroxyphenylacetate 3-monooxygenase: BI380_08205.
  2-Carboxy-2,5-dihydro-5-oxofuran-2-acetate <=> 3-Carboxy-cis,cis-muconate (R03307, EC 5.5.1.2). Catalysed by 3-carboxy-cis,cis-muconate cycloisomerase: BI380_17240, BI380_20140.
  2-Carboxy-2,5-dihydro-5-oxofuran-2-acetate <=> 2-Oxo-2,3-dihydrofuran-5-acetate. 2-Carboxy-2,5-dihydro-5-oxofuran-2-acetate <=> 2-Oxo-2,3-dihydrofuran-5-acetate + CO2 (R03470, EC 4.1.1.44). Catalysed by 4-carboxymuconolactone decarboxylase: BI380_07830, BI380_11425, BI380_20145.
  2',3'-Cyclic AMP <=> 3'-AMP. 2',3'-Cyclic AMP + H2O <=> 3'-AMP (R03537, EC 3.1.4.16). Catalysed by 2',3'-cyclic-nucleotide 2'-phosphodiesterase / 3'-nucleotidase: BI380_15195.
  3'-AMP <=> Adenosine. 3'-AMP + H2O <=> Adenosine + Orthophosphate (R01562, EC 3.1.3.6). Catalysed by 2',3'-cyclic-nucleotide 2'-phosphodiesterase / 3'-nucleotidase: BI380_15195; 5'/3'-nucleotidase: BI380_30120.
  2',3'-Cyclic UMP <=> 3'-UMP. 2',3'-Cyclic UMP + H2O <=> 3'-UMP (R03538, EC 3.1.4.16). Catalysed by 2',3'-cyclic-nucleotide 2'-phosphodiesterase / 3'-nucleotidase: BI380_15195.
  3'-UMP <=> Uridine. 3'-UMP + H2O <=> Uridine + Orthophosphate (R01877, EC 3.1.3.6). Catalysed by 2',3'-cyclic-nucleotide 2'-phosphodiesterase / 3'-nucleotidase: BI380_15195; 5'/3'-nucleotidase: BI380_30120.
  Carbamate <=> Carbamoyl phosphate. ATP + Carbamate <=> ADP + Carbamoyl phosphate (R01395, EC 6.3.5.5). Catalysed by carbamoyl-phosphate synthase large subunit: BI380_31010; carbamoyl-phosphate synthase small subunit: BI380_31005.
  D-Allose 6-phosphate <=> D-Allulose 6-phosphate (R09030, EC 5.3.1.6). Catalysed by ribose 5-phosphate isomerase B: BI380_00810.
  L-Selenocysteine <=> L-Alanine + Hydrogen selenide. L-Selenocysteine + Reduced acceptor <=> Hydrogen selenide + L-Alanine + Acceptor (R03599, EC 4.4.1.16). Catalysed by cysteine desulfurase / selenocysteine lyase: BI380_26105.
  Hydrogen selenide <=> Selenophosphoric acid. ATP + Hydrogen selenide + H2O <=> AMP + Selenophosphoric acid + Orthophosphate (R03595, EC 2.7.9.3). Catalysed by selenide, water dikinase: BI380_03380.
  Selenophosphoric acid <=> L-Selenocysteinyl-tRNA(Sec). L-Seryl-tRNA(Sec) + Selenophosphoric acid <=> L-Selenocysteinyl-tRNA(Sec) + Orthophosphate (R08219, EC 2.9.1.1). Catalysed by L-seryl-tRNA(Ser) seleniumtransferase: BI380_03415.
  Linoleate <=> Phosphatidylcholine. Phosphatidylcholine + H2O <=> 1-Acyl-sn-glycero-3-phosphocholine + Linoleate (R07064, EC 3.1.1.4). Catalysed by phospholipase A1/A2: BI380_24410.
  Glutaminyl-tRNA <=> L-Glutamine. ATP + L-Glutamine + tRNA(Gln) <=> AMP + Diphosphate + Glutaminyl-tRNA (R03652, EC 6.1.1.18). Catalysed by glutaminyl-tRNA synthetase: BI380_11825.
  5,6-Dihydroxyindole <=> Indole-5,6-quinone. 2 5,6-Dihydroxyindole + Oxygen <=> 2 Indole-5,6-quinone + 2 H2O (R04884, EC 1.14.18.1). Catalysed by tyrosinase: BI380_16345.
  2-Dehydro-3-deoxy-L-fuconate <=> L-Fuconate. L-Fuconate <=> 2-Dehydro-3-deoxy-L-fuconate + H2O (R03688, EC 4.2.1.68). Catalysed by L-fuconate dehydratase: BI380_12635.
  Phylloquinone <=> Phylloquinol. Phylloquinone + NADH + H+ <=> Phylloquinol + NAD+ (R03816, EC 1.6.5.2). Catalysed by NAD(P)H dehydrogenase (quinone): BI380_21710; NAD(P)H dehydrogenase (quinone): BI380_06245.
  Glutaminyl-tRNA <=> L-Glutamyl-tRNA(Gln). Glutaminyl-tRNA + L-Glutamate + Orthophosphate + ADP <=> L-Glutamyl-tRNA(Gln) + L-Glutamine + ATP + H2O (R03905, EC 6.3.5.7). Catalysed by aspartyl-tRNA(Asn)/glutamyl-tRNA(Gln) amidotransferase subunit A: BI380_14480, BI380_17215, BI380_22665, BI380_23690, BI380_27905; aspartyl-tRNA(Asn)/glutamyl-tRNA(Gln) amidotransferase subunit B: gatB (BI380_23685); aspartyl-tRNA(Asn)/glutamyl-tRNA(Gln) amidotransferase subunit C: BI380_23695.
  2',3'-Cyclic CMP <=> 3'-CMP. 2',3'-Cyclic CMP + H2O <=> 3'-CMP (R03929, EC 3.1.4.16). Catalysed by 2',3'-cyclic-nucleotide 2'-phosphodiesterase / 3'-nucleotidase: BI380_15195.
  3'-CMP <=> Cytidine. 3'-CMP + H2O <=> Cytidine + Orthophosphate (R02370, EC 3.1.3.6). Catalysed by 2',3'-cyclic-nucleotide 2'-phosphodiesterase / 3'-nucleotidase: BI380_15195; 5'/3'-nucleotidase: BI380_30120.
  Chloranil <=> Tetrachlorohydroquinone. Tetrachlorohydroquinone + NAD+ <=> Chloranil + NADH + H+ (R11585, EC 1.1.1.404). Catalysed by tetrachlorobenzoquinone reductase: BI380_19870.
  3-Hydroxyisovaleryl-CoA <=> 3-Methylcrotonyl-CoA. 3-Hydroxyisovaleryl-CoA <=> 3-Methylcrotonyl-CoA + H2O (R04137, EC 4.2.1.17). Catalysed by enoyl-CoA hydratase: BI380_16785.
  (2S,3S)-3-Hydroxy-2-methylbutanoyl-CoA <=> 2-Methylbut-2-enoyl-CoA. (2S,3S)-3-Hydroxy-2-methylbutanoyl-CoA <=> 2-Methylbut-2-enoyl-CoA + H2O (R04204, EC 4.2.1.17). Catalysed by enoyl-CoA hydratase: BI380_16785.
  2-Methylbut-2-enoyl-CoA <=> (S)-2-Methylbutanoyl-CoA. (S)-2-Methylbutanoyl-CoA + Acceptor <=> 2-Methylbut-2-enoyl-CoA + Reduced acceptor (R03172, EC 1.3.8.1, 1.3.8.7). Catalysed by butyryl-CoA dehydrogenase: BI380_25015; acyl-CoA dehydrogenase: BI380_01280, BI380_02110, BI380_04560, BI380_08610, BI380_13570, BI380_22175, BI380_22745.
  2-Hydroxy-2-hydropyrone-4,6-dicarboxylate <=> 2-Pyrone-4,6-dicarboxylate. 2-Hydroxy-2-hydropyrone-4,6-dicarboxylate + NAD+ <=> 2-Pyrone-4,6-dicarboxylate + NADH + H+ (R04278, EC 1.1.1.312). Catalysed by 2-hydroxy-4-carboxymuconate semialdehyde hemiacetal dehydrogenase: BI380_01400.
  2-Pyrone-4,6-dicarboxylate <=> (1E)-4-Oxobut-1-ene-1,2,4-tricarboxylate. 2-Pyrone-4,6-dicarboxylate + H2O <=> (1E)-4-Oxobut-1-ene-1,2,4-tricarboxylate (R04277, EC 3.1.1.57). Catalysed by 2-pyrone-4,6-dicarboxylate lactonase: BI380_01385, BI380_07820.
  (1E)-4-Oxobut-1-ene-1,2,4-tricarboxylate <=> (1E,3E)-4-Hydroxybuta-1,3-diene-1,2,4-tricarboxylate (R07839, EC 5.3.2.8). Catalysed by 4-oxalomesaconate tautomerase: BI380_01365.
  2-Hydroxy-2-hydropyrone-4,6-dicarboxylate <=> 2-Pyrone-4,6-dicarboxylate. 2-Hydroxy-2-hydropyrone-4,6-dicarboxylate + NADP+ <=> 2-Pyrone-4,6-dicarboxylate + NADPH + H+ (R04279, EC 1.1.1.312). Catalysed by 2-hydroxy-4-carboxymuconate semialdehyde hemiacetal dehydrogenase: BI380_01400.
  4-Carboxy-4-hydroxy-2-oxoadipate <=> (1E)-4-Oxobut-1-ene-1,2,4-tricarboxylate. 4-Carboxy-4-hydroxy-2-oxoadipate <=> (1E)-4-Oxobut-1-ene-1,2,4-tricarboxylate + H2O (R04478, EC 4.2.1.83). Catalysed by 4-oxalmesaconate hydratase: BI380_01375.
  3-(3-Hydroxyphenyl)propanoic acid <=> 3-(2,3-Dihydroxyphenyl)propanoate. 3-(3-Hydroxyphenyl)propanoic acid + Oxygen + NADH + H+ <=> 3-(2,3-Dihydroxyphenyl)propanoate + H2O + NAD+ (R06786, EC 1.14.13.127). Catalysed by 3-(3-hydroxy-phenyl)propionate hydroxylase: BI380_06055, BI380_24540.
  Phenylpropanoate <=> cis-3-(Carboxy-ethyl)-3,5-cyclo-hexadiene-1,2-diol. Phenylpropanoate + Oxygen + NADH + H+ <=> cis-3-(Carboxy-ethyl)-3,5-cyclo-hexadiene-1,2-diol + NAD+ (R06782, EC 1.14.12.19). Catalysed by 3-phenylpropionate/trans-cinnamate dioxygenase ferredoxin reductase component: BI380_12455.
  5-Hydroxyindoleacetaldehyde <=> 5-Hydroxyindoleacetate. 5-Hydroxyindoleacetaldehyde + NAD+ + H2O <=> 5-Hydroxyindoleacetate + H+ + NADH (R04903, EC 1.2.1.3). Catalysed by aldehyde dehydrogenase (NAD+): BI380_23560, BI380_30470, BI380_31260.
  L-Selenocystathionine <=> Selenohomocysteine. L-Selenocystathionine + H2O <=> Selenohomocysteine + Ammonia + Pyruvate (R04941, EC 4.4.1.13). Catalysed by cysteine-S-conjugate beta-lyase: BI380_06190, BI380_23140, BI380_26180.
  Selenohomocysteine <=> L-Selenomethionine. Selenohomocysteine + 5-Methyltetrahydropteroyltri-L-glutamate <=> L-Selenomethionine + Tetrahydropteroyltri-L-glutamate (R09365, EC 2.1.1.13, 2.1.1.14). Catalysed by 5-methyltetrahydrofolate--homocysteine methyltransferase: BI380_22590; 5-methyltetrahydropteroyltriglutamate--homocysteine methyltransferase: BI380_07365.
  L-Selenomethionine <=> Selenomethionyl-tRNA(Met). ATP + L-Selenomethionine + tRNA(Met) <=> AMP + Diphosphate + Selenomethionyl-tRNA(Met) (R04773, EC 6.1.1.10). Catalysed by methionyl-tRNA synthetase: BI380_15440.
  2',3'-Cyclic GMP <=> Guanosine 3'-phosphate. 2',3'-Cyclic GMP + H2O <=> Guanosine 3'-phosphate (R05135, EC 3.1.4.16). Catalysed by 2',3'-cyclic-nucleotide 2'-phosphodiesterase / 3'-nucleotidase: BI380_15195.
  Guanosine 3'-phosphate <=> Guanosine. Guanosine 3'-phosphate + H2O <=> Guanosine + Orthophosphate (R02148, EC 3.1.3.6). Catalysed by 2',3'-cyclic-nucleotide 2'-phosphodiesterase / 3'-nucleotidase: BI380_15195; 5'/3'-nucleotidase: BI380_30120.
  trans-3-Chloroacrylic acid <=> trans-3-Chloroallyl aldehyde. trans-3-Chloroallyl aldehyde + H2O <=> trans-3-Chloroacrylic acid + 2 H+ (R05237, EC 1.2.1.3). Catalysed by aldehyde dehydrogenase (NAD+): BI380_23560, BI380_30470, BI380_31260.
  trans-3-Chloroallyl aldehyde <=> trans-3-Chloro-2-propene-1-ol. trans-3-Chloro-2-propene-1-ol + NAD+ <=> trans-3-Chloroallyl aldehyde + NADH + H+ (R05233, EC 1.1.1.1). Catalysed by alcohol dehydrogenase, propanol-preferring: BI380_09110.
  trans-3-Chloro-2-propene-1-ol <=> trans-1,3-Dichloropropene. trans-1,3-Dichloropropene + H2O <=> trans-3-Chloro-2-propene-1-ol + Hydrochloric acid (R05367, EC 3.8.1.5). Catalysed by haloalkane dehalogenase: BI380_31885.
  cis-3-Chloroacrylic acid <=> cis-3-Chloroallyl aldehyde. cis-3-Chloroallyl aldehyde + H2O <=> cis-3-Chloroacrylic acid + 2 H+ (R05238, EC 1.2.1.3). Catalysed by aldehyde dehydrogenase (NAD+): BI380_23560, BI380_30470, BI380_31260.
  cis-3-Chloroallyl aldehyde <=> cis-3-Chloro-2-propene-1-ol. cis-3-Chloro-2-propene-1-ol + NAD+ <=> cis-3-Chloroallyl aldehyde + NADH + H+ (R05234, EC 1.1.1.1). Catalysed by alcohol dehydrogenase, propanol-preferring: BI380_09110.
  cis-3-Chloro-2-propene-1-ol <=> cis-1,3-Dichloropropene. cis-1,3-Dichloropropene + H2O <=> cis-3-Chloro-2-propene-1-ol + Hydrochloric acid (R05368, EC 3.8.1.5). Catalysed by haloalkane dehalogenase: BI380_31885.
  Chloroacetic acid <=> Chloroacetaldehyde. Chloroacetaldehyde + NAD+ + H2O <=> Chloroacetic acid + NADH + H+ (R05286, EC 1.2.1.3). Catalysed by aldehyde dehydrogenase (NAD+): BI380_23560, BI380_30470, BI380_31260.
  2-Chloroethanol <=> 1,2-Dichloroethane. 1,2-Dichloroethane + H2O <=> 2-Chloroethanol + Hydrochloric acid (R05284, EC 3.8.1.5). Catalysed by haloalkane dehalogenase: BI380_31885.
  Chloroacetic acid <=> Glycolate. Chloroacetic acid + H2O <=> Glycolate + Hydrochloric acid (R05287, EC 3.8.1.2, 3.8.1.3). Catalysed by 2-haloacid dehalogenase: BI380_19850; haloacetate dehalogenase: BI380_07180.
  Adipyl-CoA <=> 5-Carboxy-2-pentenoyl-CoA. Adipyl-CoA + FAD <=> 5-Carboxy-2-pentenoyl-CoA + FADH2 (R06943, EC 1.3.99.-). Catalysed by acyl-CoA dehydrogenase: BI380_18820, BI380_22625.
  cis-2-Chloro-4-carboxymethylenebut-2-en-1,4-olide <=> 2-Chloromaleylacetate. cis-2-Chloro-4-carboxymethylenebut-2-en-1,4-olide + H2O <=> 2-Chloromaleylacetate (R05511, EC 3.1.1.45). Catalysed by carboxymethylenebutenolidase: BI380_15700, BI380_23810, BI380_28575.
  D-Arabitol <=> D-Xylulose. D-Arabitol + NAD+ <=> D-Xylulose + NADH + H+ (R05604, EC 1.1.1.11). Catalysed by D-arabinitol 4-dehydrogenase: BI380_27150.
  D-Galactarate <=> 5-Dehydro-4-deoxy-D-glucarate. D-Galactarate <=> 5-Dehydro-4-deoxy-D-glucarate + H2O (R05608, EC 4.2.1.42). Catalysed by galactarate dehydratase: BI380_23030; L-talarate/galactarate dehydratase: BI380_07215.
  Cobalt-precorrin 3 <=> Cobalt-precorrin 4. Cobalt-precorrin 3 + S-Adenosyl-L-methionine <=> Cobalt-precorrin 4 + S-Adenosyl-L-homocysteine (R05809, EC 2.1.1.131). Catalysed by precorrin-3B C17-methyltransferase / cobalt-factor III methyltransferase: BI380_25850.
  L-Allothreonine <=> Glycine. L-Allothreonine <=> Glycine + Acetaldehyde (R06171, EC 4.1.2.48). Catalysed by threonine aldolase: BI380_26380.
  (R,R)-Tartaric acid <=> 2-Hydroxy-3-oxosuccinate. (R,R)-Tartaric acid + NAD+ <=> 2-Hydroxy-3-oxosuccinate + NADH + H+ (R06180, EC 1.1.1.93). Catalysed by tartrate dehydrogenase/decarboxylase / D-malate dehydrogenase: BI380_12430, BI380_13945.
  1-(1-Alkenyl)-sn-glycero-3-phosphoethanolamine <=> O-1-Alk-1-enyl-2-acyl-sn-glycero-3-phosphoethanolamine. O-1-Alk-1-enyl-2-acyl-sn-glycero-3-phosphoethanolamine + H2O <=> 1-(1-Alkenyl)-sn-glycero-3-phosphoethanolamine + Carboxylate (R07379, EC 3.1.1.4). Catalysed by phospholipase A1/A2: BI380_24410.
  4-Fluorocatechol <=> 3-Fluoro-cis,cis-muconate. 4-Fluorocatechol + Oxygen <=> 3-Fluoro-cis,cis-muconate (R08115, EC 1.13.11.1). Catalysed by catechol 1,2-dioxygenase: BI380_15315.
  3-Fluoro-cis,cis-muconate <=> 4-Fluoromuconolactone (R08116, EC 5.5.1.1). Catalysed by muconate cycloisomerase: BI380_15300.
  4-Fluoromuconolactone <=> 2-Maleylacetate. 4-Fluoromuconolactone + H2O <=> 2-Maleylacetate + Hydrofluoric acid (R08121, EC 3.1.1.45). Catalysed by carboxymethylenebutenolidase: BI380_15700, BI380_23810, BI380_28575.
  1D-chiro-Inositol <=> 1-Keto-D-chiro-inositol. 1D-chiro-Inositol + NAD+ <=> 1-Keto-D-chiro-inositol + NADH + H+ (R09951, EC 1.1.1.369). Catalysed by myo-inositol 2-dehydrogenase / D-chiro-inositol 1-dehydrogenase: BI380_08660.
  1-Keto-D-chiro-inositol <=> 2,4,6/3,5-Pentahydroxycyclohexanone (R09952, EC 5.3.99.11). Catalysed by 2-keto-myo-inositol isomerase: BI380_08655.
  2-Dehydro-3-deoxy-L-fuconate <=> 2,4-Diketo-3-deoxy-L-fuconate. 2-Dehydro-3-deoxy-L-fuconate + NAD+ <=> 2,4-Diketo-3-deoxy-L-fuconate + NADH + H+ (R10690, EC 1.1.1.434). Catalysed by 2-dehydro-3-deoxy-L-fuconate 4-dehydrogenase: BI380_12645.
  (S)-2-Aminobutanoate <=> 2-Oxobutanoate. (S)-2-Aminobutanoate + 2-Oxoglutarate <=> 2-Oxobutanoate + L-Glutamate (R10991, EC 2.6.1.42). Catalysed by branched-chain amino acid aminotransferase: BI380_23475.
  (S)-2-Aminobutanoate <=> gamma-L-Glutamyl-L-2-aminobutyrate. ATP + L-Glutamate + (S)-2-Aminobutanoate <=> ADP + Orthophosphate + gamma-L-Glutamyl-L-2-aminobutyrate (R10993, EC 6.3.2.2). Catalysed by glutamate---cysteine ligase: BI380_11915, BI380_21490.
  gamma-L-Glutamyl-L-2-aminobutyrate <=> Ophthalmate. ATP + gamma-L-Glutamyl-L-2-aminobutyrate + Glycine <=> ADP + Orthophosphate + Ophthalmate (R10994, EC 6.3.2.3). Catalysed by glutathione synthase: BI380_21475.
  H. pylori KDO2-lipid IVA <=> Stearoyl-KDO2-lipid IVA. Octadecanoyl-[acyl-carrier protein] + H. pylori KDO2-lipid IVA <=> Stearoyl-KDO2-lipid IVA + Acyl-carrier protein (R12193, EC 2.3.1.-). Catalysed by Kdo2-lipid IVA lauroyltransferase/acyltransferase: BI380_27095, BI380_27100.
  Acyl-[acyl-carrier protein] <=> Acyl phosphate. Acyl-[acyl-carrier protein] + Orthophosphate <=> Acyl phosphate + Acyl-carrier protein (R12240, EC 2.3.1.274). Catalysed by phosphate acyltransferase: BI380_28900.
  Acyl-[acyl-carrier protein] + Malonyl-[acyl-carrier protein] <=> 3-Oxoacyl-[acyl-carrier protein] + CO2 + Acyl-carrier protein (R02768, EC 2.3.1.179, 2.3.1.41). Catalysed by 3-oxoacyl-[acyl-carrier-protein] synthase I: BI380_01975, BI380_05395, BI380_18265; 3-oxoacyl-[acyl-carrier-protein] synthase II: BI380_01990, BI380_26660, BI380_28925.
  1,3,4,6-Tetrachloro-1,4-cyclohexadiene + H2O <=> 2,4,5-Trichloro-2,5-cyclohexadiene-1-ol + Hydrochloric acid (R05369, EC 3.8.1.5). Catalysed by haloalkane dehalogenase: BI380_31885.
  2,4,5-Trichloro-2,5-cyclohexadiene-1-ol + H2O <=> 2,5-Dichloro-2,5-cyclohexadiene-1,4-diol + Hydrochloric acid (R05370, EC 3.8.1.5). Catalysed by haloalkane dehalogenase: BI380_31885.

Other genes on the map
  BI380_09810: cytochrome-c oxidase, cbb3-type subunit I [K00404; EC 7.1.1.9]
  BI380_09805: cytochrome-c oxidase, cbb3-type subunit II [K00405]
  BI380_09795: cytochrome-c oxidase, cbb3-type subunit III [K00406]
  BI380_09800: cytochrome oxidase [K00407]
  BI380_27600: ubiquinol-cytochrome c reductase iron-sulfur subunit [K00411; EC 7.1.1.8]
  BI380_27605: cytochrome B [K00412]
  BI380_27610: cytochrome C [K00413]
  BI380_12240: cyd operon protein YbgT [K00424; EC 7.1.1.7]
  BI380_28330: aminotransferase [K00507; EC 1.14.19.1]
  BI380_24035: F0F1 ATP synthase subunit A [K02108]
  BI380_24040: F0F1 ATP synthase subunit C [K02110]
  BI380_24065: F0F1 ATP synthase subunit beta [K02112; EC 7.1.2.2, 7.2.2.1]
  BI380_24050: F0F1 ATP synthase subunit delta [K02113]
  BI380_24070: F0F1 ATP synthase subunit epsilon [K02114]
  BI380_24060: F0F1 ATP synthase subunit gamma [K02115]
  BI380_15945: cytochrome c oxidase assembly protein [K02258]
  BI380_15950: cytochrome c oxidase subunit I [K02274; EC 7.1.1.9]
  BI380_15955: cytochrome c oxidase subunit II [K02275; EC 7.1.1.9]
  BI380_15935: MFS transporter [K02276; EC 7.1.1.9]
  BI380_06325: cytochrome o ubiquinol oxidase subunit III [K02299]
  BI380_06330: cytochrome o ubiquinol oxidase subunit IV [K02300]
  BI380_11930: ferredoxin [K02639]
  BI380_17110: cell division protein [K03587; EC 3.4.16.4]
  BI380_17040: monofunctional biosynthetic peptidoglycan transglycosylase [K03814; EC 2.4.99.28]
  BI380_17925: Rieske (2Fe-2S) protein [K03862; EC 1.14.13.82]
  BI380_17905: Vanillate O-demethylase oxidoreductase [K03863]
  BI380_08840: pyridine nucleotide-disulfide oxidoreductase [K03885; EC 1.6.5.9]
  BI380_30090: pyridine nucleotide-disulfide oxidoreductase [K03885; EC 1.6.5.9]
  BI380_20235: penicillin-binding protein [K05366; EC 2.4.99.28, 3.4.16.4]
  BI380_27205: penicillin-binding protein [K05366; EC 2.4.99.28, 3.4.16.4]
  BI380_28685: penicillin-binding protein 1C [K05367; EC 2.4.99.28]
  BI380_23715: penicillin-binding protein 2 [K05515; EC 3.4.16.4]
  BI380_23880: peptidase [K07258; EC 3.4.16.4]
  BI380_19810: D-alanyl-D-alanine carboxypeptidase/D-alanyl-D-alanine-endopeptidase [K07259; EC 3.4.16.4, 3.4.21.-]
  BI380_09915: cytochrome C' [K08738]
  BI380_22005: sulfide dehydrogenase [K08906]
  BI380_32240: ornithine monooxygenase [K10531; EC 1.14.13.195, 1.14.13.196]
  BI380_02385: hypothetical protein [K13687; EC 2.4.2.-]

The pathway described above: Metabolic pathways - Delftia tsuruhatensis
KEGG pathway dts01100

Modules complete in this genome
  Lysine biosynthesis, DAP dehydrogenase pathway, aspartate => lysine (M00526)
  Valine/isoleucine biosynthesis, pyruvate => valine / 2-oxobutanoate => isoleucine (M00019)
  Serine biosynthesis, glycerate-3P => serine (M00020)
  Cysteine biosynthesis, serine => cysteine (M00021)
  Shikimate pathway, phosphoenolpyruvate + erythrose-4P => chorismate (M00022)
  Tryptophan biosynthesis, chorismate => tryptophan (M00023)
  Phenylalanine biosynthesis, chorismate => phenylpyruvate => phenylalanine (M00024)
  Tyrosine biosynthesis, chorismate => HPP => tyrosine (M00025)
  Riboflavin biosynthesis, plants and bacteria, GTP => riboflavin/FMN/FAD (M00125)
  Tetrahydrofolate biosynthesis, GTP => THF (M00126)
  Histidine biosynthesis, PRPP => histidine (M00026)
  Ornithine biosynthesis, glutamate => ornithine (M00028)
  Pyrimidine degradation, uracil => beta-alanine, thymine => 3-aminoisobutanoate (M00046)
  De novo purine biosynthesis, PRPP + glutamine => IMP (M00048)
  Adenine ribonucleotide biosynthesis, IMP => ADP,ATP (M00049)
  Guanine ribonucleotide biosynthesis, IMP => GDP,GTP (M00050)
  Pyrimidine ribonucleotide biosynthesis, UMP => UDP/UTP,CDP/CTP (M00052)
  Cytochrome c oxidase, cbb3-type (M00156)
  Deoxyribonucleotide biosynthesis, ADP/GDP/CDP/UDP => dATP/dGTP/dCTP/dUTP (M00053)
  beta-Oxidation, acyl-CoA synthesis (M00086)
  CMP-KDO biosynthesis, ribulose-5P => CMP-KDO (M00063)
  Cytochrome bd ubiquinol oxidase (M00153)
  Histidine degradation, histidine => N-formiminoglutamate => glutamate (M00045)
  NADH:quinone oxidoreductase, prokaryotes (M00144)
  Succinate dehydrogenase, prokaryotes (M00149)
  Citrate cycle, first carbon oxidation, oxaloacetate => 2-oxoglutarate (M00010)
  Citrate cycle, second carbon oxidation, 2-oxoglutarate => oxaloacetate (M00011)
  Glyoxylate cycle (M00012)
  Glycolysis, core module involving three-carbon compounds (M00002)
  Gluconeogenesis, oxaloacetate => fructose-6P (M00003)
  PRPP biosynthesis, ribose-5P => PRPP (M00005)
  Glutathione biosynthesis, glutamate => glutathione (M00118)
  Pantothenate biosynthesis, valine/L-aspartate => pantothenate (M00119)
  Pentose phosphate pathway, non-oxidative phase, fructose-6P => ribose-5P (M00007)
  Citrate cycle (TCA cycle, Krebs cycle) (M00009)
  Proline biosynthesis, glutamate => proline (M00015)
  Lysine biosynthesis, succinyl-DAP pathway, aspartate => lysine (M00016)
  Threonine biosynthesis, aspartate => homoserine => threonine (M00018)
  Coenzyme A biosynthesis, pantothenate => CoA (M00120)
  Heme biosynthesis, plants and bacteria, glutamate => heme (M00121)
  Cobalamin biosynthesis, cobyrinate a,c-diamide => cobalamin (M00122)
  Biotin biosynthesis, pimeloyl-ACP/CoA => biotin (M00123)
  Assimilatory sulfate reduction, sulfate => H2S (M00176)
  Cytochrome bc1 complex respiratory unit (M00151)
  Cytochrome c oxidase, prokaryotes (M00155)
  Glycine cleavage system (M00621)
  Cytochrome o ubiquinol oxidase (M00417)
  Dissimilatory nitrate reduction, nitrate => ammonia (M00530)
  Nicotinate degradation, nicotinate => fumarate (M00622)
  Isoleucine biosynthesis, threonine => 2-oxobutanoate => isoleucine (M00570)
  Phosphate acetyltransferase-acetate kinase pathway, acetyl-CoA => acetate (M00579)
  Leucine biosynthesis, 2-oxoisovalerate => 2-oxoisocaproate (M00432)
  Fatty acid biosynthesis, elongation (M00083)
  CAM (Crassulacean acid metabolism), dark (M00168)
  Pyruvate oxidation, pyruvate => acetyl-CoA (M00307)
  beta-Oxidation (M00087)
  Phosphatidylethanolamine (PE) biosynthesis, PA => PS => PE (M00093)
  Arginine biosynthesis, ornithine => arginine (M00844)
  dTDP-L-Rha biosynthesis, Glc-1P => dTDP-L-Rha (M00793)
  Lipoic acid biosynthesis, plants and bacteria, octanoyl-ACP => dihydrolipoyl-E2/H (M00881)
  Molybdenum cofactor biosynthesis, GTP => molybdenum cofactor (M00880)
  Pyrimidine deoxyribonucleotide biosynthesis, UDP => dTTP (M00938)
  Proline degradation, proline => glutamate (M00970)
  Guanine ribonucleotide degradation, GMP => Urate (M00959)
  Cobalamin biosynthesis, aerobic, uroporphyrinogen III => precorrin 2 => cobyrinate a,c-diamide (M00925)
  UDP-GlcNAc biosynthesis, prokaryotes, Fru-6P => UDP-GlcNAc (M00909)
  Adenine ribonucleotide degradation, AMP => Urate (M00958)
  UDP-MurNAc biosynthesis, Fru-6P => UDP-MurNAc (M00995)
  PreQ1 biosynthesis, GTP => 7-Aminomethyl-7-deazaguanine (M00988)
  GDP-D-Rha4N biosynthesis, Fru-6P => GDP-D-Rha4N (M01006)
  UDP-MurNAc biosynthesis, anhMurNAc => UDP-MurNAc (M00996)
  Methylcitrate cycle (M00982)
  GDP-Man biosynthesis, Fru-6P => GDP-Man (M01000)

Related pathways
  Glycolysis / Gluconeogenesis; Citrate cycle (TCA cycle); Pentose phosphate pathway; Pentose and glucuronate interconversions; Fructose and mannose metabolism; Galactose metabolism; Ascorbate and aldarate metabolism; Fatty acid biosynthesis; Fatty acid degradation; Mycolic acid biosynthesis; Ubiquinone and other terpenoid-quinone biosynthesis; Oxidative phosphorylation; Arginine biosynthesis; Purine metabolism; Pyrimidine metabolism; Alanine, aspartate and glutamate metabolism; Glycine, serine and threonine metabolism; Monobactam biosynthesis; Cysteine and methionine metabolism; Valine, leucine and isoleucine degradation; Valine, leucine and isoleucine biosynthesis; Lysine biosynthesis; Lysine degradation; Penicillin and cephalosporin biosynthesis; Arginine and proline metabolism; Carbapenem biosynthesis; Histidine metabolism; Tyrosine metabolism; Phenylalanine metabolism; Chlorocyclohexane and chlorobenzene degradation; Benzoate degradation; Fluorobenzoate degradation; Tryptophan metabolism; Phenylalanine, tyrosine and tryptophan biosynthesis; Novobiocin biosynthesis; Phenazine biosynthesis; beta-Alanine metabolism; Taurine and hypotaurine metabolism; Selenocompound metabolism; Cyanoamino acid metabolism; D-Amino acid metabolism; Glutathione metabolism; Starch and sucrose metabolism; Amino sugar and nucleotide sugar metabolism; Streptomycin biosynthesis; Polyketide sugar unit biosynthesis; Acarbose and validamycin biosynthesis; Lipopolysaccharide biosynthesis; O-Antigen nucleotide sugar biosynthesis; Exopolysaccharide biosynthesis; Peptidoglycan biosynthesis; Teichoic acid biosynthesis; Glycerolipid metabolism; Inositol phosphate metabolism; Glycerophospholipid metabolism; Ether lipid metabolism; Arabinogalactan biosynthesis - Mycobacterium; alpha-Linolenic acid metabolism; Pyruvate metabolism; Dioxin degradation; Xylene degradation; Toluene degradation; Chloroalkane and chloroalkene degradation; Naphthalene degradation; Aminobenzoate degradation; Glyoxylate and dicarboxylate metabolism; Nitrotoluene degradation; Propanoate metabolism; Styrene degradation; Butanoate metabolism; C5-Branched dibasic acid metabolism; One carbon pool by folate; Methane metabolism; Carbon fixation by Calvin cycle; Other carbon fixation pathways; Thiamine metabolism; Riboflavin metabolism; Vitamin B6 metabolism; Nicotinate and nicotinamide metabolism; Pantothenate and CoA biosynthesis; Biotin metabolism; Lipoic acid metabolism; Folate biosynthesis; Porphyrin metabolism; Terpenoid backbone biosynthesis; Carotenoid biosynthesis; Pinene, camphor and geraniol degradation; Nitrogen metabolism; Sulfur metabolism; Caprolactam degradation; Biosynthesis of various alkaloids; Biosynthesis of various plant secondary metabolites; Biosynthesis of unsaturated fatty acids; Biosynthesis of vancomycin group antibiotics
